Organism: Homo sapiens

## Associated metabolites
PA(18:1(11Z)/20:3(5Z,8Z,14Z)-O(11S,12R)); PA(18:1(11Z)/20:3(6,8,11)-OH(5)); PA(18:1(11Z)/20:3(8Z,11Z,14Z)); PA(18:1(11Z)/20:3(8Z,11Z,14Z)-2OH(5,6)); PA(18:1(11Z)/20:3(8Z,11Z,14Z)-O(5,6)); PA(18:1(11Z)/20:4(5E,8Z,12Z,14Z)-OH(11R)); PA(18:1(11Z)/20:4(5Z,7E,11Z,14Z)-OH(9)); PA(18:1(11Z)/20:4(5Z,8Z,10E,14Z)-OH(12S)); PA(18:1(11Z)/20:4(5Z,8Z,11Z,13E)+=O(15)); PA(18:1(11Z)/20:4(5Z,8Z,11Z,13E)-OH(15S)); PA(18:1(11Z)/20:4(5Z,8Z,11Z,14Z)); PA(18:1(11Z)/20:4(5Z,8Z,11Z,14Z)-OH(16R)); PA(18:1(11Z)/20:4(5Z,8Z,11Z,14Z)-OH(17)); PA(18:1(11Z)/20:4(5Z,8Z,11Z,14Z)-OH(18R)); PA(18:1(11Z)/20:4(5Z,8Z,11Z,14Z)-OH(19S)); PA(18:1(11Z)/20:4(5Z,8Z,11Z,14Z)-OH(20)); PA(18:1(11Z)/20:4(6E,8Z,11Z,13E)-2OH(5S,15S)); PA(18:1(11Z)/20:4(6E,8Z,11Z,14Z)+=O(5)); PA(18:1(11Z)/20:4(6E,8Z,11Z,14Z)-OH(5S)); PA(18:1(11Z)/20:4(6Z,8E,10E,14Z)-2OH(5S,12R)); PA(18:1(11Z)/20:4(7E,9E,11Z,13E)-3OH(5S,6R,15S)); PA(18:1(11Z)/20:4(8Z,11Z,14Z,17Z)); PA(18:1(11Z)/20:4(8Z,11Z,14Z,17Z)-2OH(5S,6R)); PA(18:1(11Z)/20:5(5Z,8Z,10E,14Z,17Z)-OH(12)); PA(18:1(11Z)/20:5(5Z,8Z,11Z,14Z,16E)-OH(18)); PA(18:1(11Z)/20:5(5Z,8Z,11Z,14Z,16E)-OH(18R)); PA(18:1(11Z)/20:5(5Z,8Z,11Z,14Z,17Z)); PA(18:1(11Z)/20:5(6E,8Z,11Z,14Z,17Z)-OH(5)); PA(18:1(11Z)/20:5(7Z,9Z,11E,13E,17Z)-3OH(5,6,15)); PA(18:1(11Z)/22:0); PA(18:1(11Z)/22:1(13Z)); PA(18:1(11Z)/22:2(13Z,16Z)); PA(18:1(11Z)/22:4(7Z,10Z,13Z,16Z)); PA(18:1(11Z)/22:5(4Z,7Z,10Z,13Z,16Z)); PA(18:1(11Z)/22:5(4Z,7Z,10Z,13Z,19Z)-O(16,17)); PA(18:1(11Z)/22:5(7Z,10Z,13Z,16Z,19Z)); PA(18:1(11Z)/22:6(4Z,7Z,10Z,12E,16Z,19Z)-OH(14)); PA(18:1(11Z)/22:6(4Z,7Z,10Z,13E,15E,19Z)-OH(17)); PA(18:1(11Z)/22:6(4Z,7Z,10Z,13Z,16Z,19Z)); PA(18:1(11Z)/22:6(4Z,7Z,11E,13Z,15E,19Z)-2OH(10S,17)); PA(18:1(11Z)/22:6(4Z,8Z,10Z,13Z,16Z,19Z)-OH(7)); PA(18:1(11Z)/22:6(5Z,7Z,10Z,13Z,16Z,19Z)-OH(4)); PA(18:1(11Z)/22:6(5Z,8E,10Z,13Z,15E,19Z)-2OH(7S, 17S)); PA(18:1(11Z)/24:0); PA(18:1(11Z)/24:1(15Z)); PA(18:1(11Z)/5-iso PGF2VI); PA(18:1(11Z)/6 keto-PGF1alpha); PA(18:1(11Z)/LTE4); PA(18:1(11Z)/PGD1); PA(18:1(11Z)/PGD2); PA(18:1(11Z)/PGE1); PA(18:1(11Z)/PGE2); PA(18:1(11Z)/PGF1alpha); PA(18:1(11Z)/PGF2alpha); PA(18:1(11Z)/PGJ2); PA(18:1(11Z)/TXB2); PA(18:1(12Z)-2OH(9,10)/10:0); PA(18:1(12Z)-2OH(9,10)/12:0); PA(18:1(12Z)-2OH(9,10)/13:0); PA(18:1(12Z)-2OH(9,10)/14:0); PA(18:1(12Z)-2OH(9,10)/14:1(9Z)); PA(18:1(12Z)-2OH(9,10)/15:0); PA(18:1(12Z)-2OH(9,10)/16:0); PA(18:1(12Z)-2OH(9,10)/16:1(9Z)); PA(18:1(12Z)-2OH(9,10)/17:0); PA(18:1(12Z)-2OH(9,10)/18:0); PA(18:1(12Z)-2OH(9,10)/18:1(11Z)); PA(18:1(12Z)-2OH(9,10)/18:1(9Z)); PA(18:1(12Z)-2OH(9,10)/18:2(9Z,11Z)); PA(18:1(12Z)-2OH(9,10)/18:2(9Z,12Z)); PA(18:1(12Z)-2OH(9,10)/18:3(6Z,9Z,12Z)); PA(18:1(12Z)-2OH(9,10)/18:3(9Z,12Z,15Z)); PA(18:1(12Z)-2OH(9,10)/18:4(6Z,9Z,12Z,15Z)); PA(18:1(12Z)-2OH(9,10)/19:0); PA(18:1(12Z)-2OH(9,10)/19:2(10Z,13Z)); PA(18:1(12Z)-2OH(9,10)/20:0); PA(18:1(12Z)-2OH(9,10)/20:1(11Z)); PA(18:1(12Z)-2OH(9,10)/20:2(11Z,14Z)); PA(18:1(12Z)-2OH(9,10)/20:3(5Z,8Z,11Z)); PA(18:1(12Z)-2OH(9,10)/20:3(8Z,11Z,14Z)); PA(18:1(12Z)-2OH(9,10)/20:4(5Z,8Z,11Z,14Z)); PA(18:1(12Z)-2OH(9,10)/20:4(8Z,11Z,14Z,17Z)); PA(18:1(12Z)-2OH(9,10)/20:5(5Z,8Z,11Z,14Z,17Z)); PA(18:1(12Z)-2OH(9,10)/21:0); PA(18:1(12Z)-2OH(9,10)/22:0); PA(18:1(12Z)-2OH(9,10)/22:1(13Z)); PA(18:1(12Z)-2OH(9,10)/22:2(13Z,16Z)); PA(18:1(12Z)-2OH(9,10)/22:4(7Z,10Z,13Z,16Z)); PA(18:1(12Z)-2OH(9,10)/22:5(4Z,7Z,10Z,13Z,16Z)); PA(18:1(12Z)-2OH(9,10)/22:5(7Z,10Z,13Z,16Z,19Z)); PA(18:1(12Z)-2OH(9,10)/22:6(4Z,7Z,10Z,13Z,16Z,19Z)); PA(18:1(12Z)-2OH(9,10)/24:0); PA(18:1(12Z)-2OH(9,10)/24:1(15Z)); PA(18:1(12Z)-2OH(9,10)/2:0); PA(18:1(12Z)-2OH(9,10)/8:0); PA(18:1(12Z)-2OH(9,10)/a-13:0); PA(18:1(12Z)-2OH(9,10)/a-15:0); PA(18:1(12Z)-2OH(9,10)/a-17:0); PA(18:1(12Z)-2OH(9,10)/a-21:0); PA(18:1(12Z)-2OH(9,10)/a-25:0); PA(18:1(12Z)-2OH(9,10)/i-12:0); PA(18:1(12Z)-2OH(9,10)/i-13:0); PA(18:1(12Z)-2OH(9,10)/i-14:0); PA(18:1(12Z)-2OH(9,10)/i-15:0); PA(18:1(12Z)-2OH(9,10)/i-16:0); PA(18:1(12Z)-2OH(9,10)/i-17:0); PA(18:1(12Z)-2OH(9,10)/i-18:0); PA(18:1(12Z)-2OH(9,10)/i-19:0); PA(18:1(12Z)-2OH(9,10)/i-20:0); PA(18:1(12Z)-2OH(9,10)/i-21:0); PA(18:1(12Z)-2OH(9,10)/i-22:0); PA(18:1(12Z)-2OH(9,10)/i-24:0); PA(18:1(12Z)-2OH(9,10)/P-16:0); PA(18:1(12Z)-O(9S,10R)/10:0); PA(18:1(12Z)-O(9S,10R)/12:0); PA(18:1(12Z)-O(9S,10R)/13:0); PA(18:1(12Z)-O(9S,10R)/14:0); PA(18:1(12Z)-O(9S,10R)/14:1(9Z)); PA(18:1(12Z)-O(9S,10R)/15:0); PA(18:1(12Z)-O(9S,10R)/16:0); PA(18:1(12Z)-O(9S,10R)/16:1(9Z)); PA(18:1(12Z)-O(9S,10R)/17:0); PA(18:1(12Z)-O(9S,10R)/18:0); PA(18:1(12Z)-O(9S,10R)/18:1(11Z)); PA(18:1(12Z)-O(9S,10R)/18:1(9Z)); PA(18:1(12Z)-O(9S,10R)/18:2(9Z,11Z)); PA(18:1(12Z)-O(9S,10R)/18:2(9Z,12Z)); PA(18:1(12Z)-O(9S,10R)/18:3(6Z,9Z,12Z)); PA(18:1(12Z)-O(9S,10R)/18:3(9Z,12Z,15Z)); PA(18:1(12Z)-O(9S,10R)/18:4(6Z,9Z,12Z,15Z)); PA(18:1(12Z)-O(9S,10R)/19:0); PA(18:1(12Z)-O(9S,10R)/19:2(10Z,13Z)); PA(18:1(12Z)-O(9S,10R)/20:0); PA(18:1(12Z)-O(9S,10R)/20:1(11Z)); PA(18:1(12Z)-O(9S,10R)/20:2(11Z,14Z)); PA(18:1(12Z)-O(9S,10R)/20:3(5Z,8Z,11Z)); PA(18:1(12Z)-O(9S,10R)/20:3(8Z,11Z,14Z)); PA(18:1(12Z)-O(9S,10R)/20:4(5Z,8Z,11Z,14Z)); PA(18:1(12Z)-O(9S,10R)/20:4(8Z,11Z,14Z,17Z)); PA(18:1(12Z)-O(9S,10R)/20:5(5Z,8Z,11Z,14Z,17Z)); PA(18:1(12Z)-O(9S,10R)/21:0); PA(18:1(12Z)-O(9S,10R)/22:0); PA(18:1(12Z)-O(9S,10R)/22:1(13Z)); PA(18:1(12Z)-O(9S,10R)/22:2(13Z,16Z)); PA(18:1(12Z)-O(9S,10R)/22:4(7Z,10Z,13Z,16Z)); PA(18:1(12Z)-O(9S,10R)/22:5(4Z,7Z,10Z,13Z,16Z)); PA(18:1(12Z)-O(9S,10R)/22:5(7Z,10Z,13Z,16Z,19Z)); PA(18:1(12Z)-O(9S,10R)/22:6(4Z,7Z,10Z,13Z,16Z,19Z)); PA(18:1(12Z)-O(9S,10R)/24:0); PA(18:1(12Z)-O(9S,10R)/24:1(15Z)); PA(18:1(12Z)-O(9S,10R)/2:0); PA(18:1(12Z)-O(9S,10R)/8:0); PA(18:1(12Z)-O(9S,10R)/a-13:0); PA(18:1(12Z)-O(9S,10R)/a-15:0); PA(18:1(12Z)-O(9S,10R)/a-17:0); PA(18:1(12Z)-O(9S,10R)/a-21:0); PA(18:1(12Z)-O(9S,10R)/a-25:0); PA(18:1(12Z)-O(9S,10R)/i-12:0); PA(18:1(12Z)-O(9S,10R)/i-13:0); PA(18:1(12Z)-O(9S,10R)/i-14:0); PA(18:1(12Z)-O(9S,10R)/i-15:0); PA(18:1(12Z)-O(9S,10R)/i-16:0); PA(18:1(12Z)-O(9S,10R)/i-17:0); PA(18:1(12Z)-O(9S,10R)/i-18:0); PA(18:1(12Z)-O(9S,10R)/i-19:0); PA(18:1(12Z)-O(9S,10R)/i-20:0); PA(18:1(12Z)-O(9S,10R)/i-21:0); PA(18:1(12Z)-O(9S,10R)/i-22:0); PA(18:1(12Z)-O(9S,10R)/i-24:0); PA(18:1(12Z)-O(9S,10R)/P-16:0); PA(18:1(9Z)-O(12,13)/10:0); PA(18:1(9Z)-O(12,13)/12:0); PA(18:1(9Z)-O(12,13)/13:0); PA(18:1(9Z)-O(12,13)/14:0); PA(18:1(9Z)-O(12,13)/14:1(9Z)); PA(18:1(9Z)-O(12,13)/15:0); PA(18:1(9Z)-O(12,13)/16:0); PA(18:1(9Z)-O(12,13)/16:1(9Z)); PA(18:1(9Z)-O(12,13)/17:0); PA(18:1(9Z)-O(12,13)/18:0); PA(18:1(9Z)-O(12,13)/18:1(11Z)); PA(18:1(9Z)-O(12,13)/18:1(9Z)); PA(18:1(9Z)-O(12,13)/18:2(9Z,11Z)); PA(18:1(9Z)-O(12,13)/18:2(9Z,12Z)); PA(18:1(9Z)-O(12,13)/18:3(6Z,9Z,12Z)); PA(18:1(9Z)-O(12,13)/18:3(9Z,12Z,15Z)); PA(18:1(9Z)-O(12,13)/18:4(6Z,9Z,12Z,15Z)); PA(18:1(9Z)-O(12,13)/19:0); PA(18:1(9Z)-O(12,13)/19:2(10Z,13Z)); PA(18:1(9Z)-O(12,13)/20:0); PA(18:1(9Z)-O(12,13)/20:1(11Z)); PA(18:1(9Z)-O(12,13)/20:2(11Z,14Z)); PA(18:1(9Z)-O(12,13)/20:3(5Z,8Z,11Z)); PA(18:1(9Z)-O(12,13)/20:3(8Z,11Z,14Z)); PA(18:1(9Z)-O(12,13)/20:4(5Z,8Z,11Z,14Z)); PA(18:1(9Z)-O(12,13)/20:4(8Z,11Z,14Z,17Z)); PA(18:1(9Z)-O(12,13)/20:5(5Z,8Z,11Z,14Z,17Z)); PA(18:1(9Z)-O(12,13)/21:0); PA(18:1(9Z)-O(12,13)/22:0); PA(18:1(9Z)-O(12,13)/22:1(13Z)); PA(18:1(9Z)-O(12,13)/22:2(13Z,16Z)); PA(18:1(9Z)-O(12,13)/22:4(7Z,10Z,13Z,16Z)); PA(18:1(9Z)-O(12,13)/22:5(4Z,7Z,10Z,13Z,16Z)); PA(18:1(9Z)-O(12,13)/22:5(7Z,10Z,13Z,16Z,19Z)); PA(18:1(9Z)-O(12,13)/22:6(4Z,7Z,10Z,13Z,16Z,19Z)); PA(18:1(9Z)-O(12,13)/24:0); PA(18:1(9Z)-O(12,13)/24:1(15Z)); PA(18:1(9Z)-O(12,13)/2:0); PA(18:1(9Z)-O(12,13)/8:0); PA(18:1(9Z)-O(12,13)/a-13:0); PA(18:1(9Z)-O(12,13)/a-15:0); PA(18:1(9Z)-O(12,13)/a-17:0); PA(18:1(9Z)-O(12,13)/a-21:0); PA(18:1(9Z)-O(12,13)/a-25:0); PA(18:1(9Z)-O(12,13)/i-12:0); PA(18:1(9Z)-O(12,13)/i-13:0); PA(18:1(9Z)-O(12,13)/i-14:0); PA(18:1(9Z)-O(12,13)/i-15:0); PA(18:1(9Z)-O(12,13)/i-16:0); PA(18:1(9Z)-O(12,13)/i-17:0); PA(18:1(9Z)-O(12,13)/i-18:0); PA(18:1(9Z)-O(12,13)/i-19:0); PA(18:1(9Z)-O(12,13)/i-20:0); PA(18:1(9Z)-O(12,13)/i-21:0); PA(18:1(9Z)-O(12,13)/i-22:0); PA(18:1(9Z)-O(12,13)/i-24:0); PA(18:1(9Z)-O(12,13)/P-16:0); PA(18:1(9Z)/14:0); PA(18:1(9Z)/14:1(9Z)); PA(18:1(9Z)/15:0); PA(18:1(9Z)/16:0); PA(18:1(9Z)/16:1(9Z)); PA(18:1(9Z)/18:0); PA(18:1(9Z)/18:1(12Z)-2OH(9,10)); PA(18:1(9Z)/18:1(12Z)-O(9S,10R)); PA(18:1(9Z)/18:1(9Z)-O(12,13)); PA(18:1(9Z)/18:2(10E,12Z)+=O(9)); PA(18:1(9Z)/18:2(9Z,11E)+=O(13)); PA(18:1(9Z)/18:2(9Z,12Z)); PA(18:1(9Z)/18:3(10,12,15)-OH(9)); PA(18:1(9Z)/18:3(6Z,9Z,12Z)); PA(18:1(9Z)/18:3(9,11,15)-OH(13)); PA(18:1(9Z)/18:3(9Z,12Z,15Z)); PA(18:1(9Z)/18:4(6Z,9Z,12Z,15Z)); PA(18:1(9Z)/20:0); PA(18:1(9Z)/20:1(11Z)); PA(18:1(9Z)/20:2(11Z,14Z)); PA(18:1(9Z)/20:3(5Z,11Z,14Z)-O(8,9)); PA(18:1(9Z)/20:3(5Z,8Z,11Z)); PA(18:1(9Z)/20:3(5Z,8Z,11Z)-O(14R,15S)); PA(18:1(9Z)/20:3(5Z,8Z,14Z)-O(11S,12R)); PA(18:1(9Z)/20:3(6,8,11)-OH(5)); PA(18:1(9Z)/20:3(8Z,11Z,14Z)); PA(18:1(9Z)/20:3(8Z,11Z,14Z)-2OH(5,6)); PA(18:1(9Z)/20:3(8Z,11Z,14Z)-O(5,6)); PA(18:1(9Z)/20:4(5E,8Z,12Z,14Z)-OH(11R)); PA(18:1(9Z)/20:4(5Z,7E,11Z,14Z)-OH(9)); PA(18:1(9Z)/20:4(5Z,8Z,10E,14Z)-OH(12S)); PA(18:1(9Z)/20:4(5Z,8Z,11Z,13E)+=O(15)); PA(18:1(9Z)/20:4(5Z,8Z,11Z,13E)-OH(15S)); PA(18:1(9Z)/20:4(5Z,8Z,11Z,14Z)); PA(18:1(9Z)/20:4(5Z,8Z,11Z,14Z)-OH(16R)); PA(18:1(9Z)/20:4(5Z,8Z,11Z,14Z)-OH(17)); PA(18:1(9Z)/20:4(5Z,8Z,11Z,14Z)-OH(18R)); PA(18:1(9Z)/20:4(5Z,8Z,11Z,14Z)-OH(19S)); PA(18:1(9Z)/20:4(5Z,8Z,11Z,14Z)-OH(20)); PA(18:1(9Z)/20:4(6E,8Z,11Z,13E)-2OH(5S,15S)); PA(18:1(9Z)/20:4(6E,8Z,11Z,14Z)+=O(5)); PA(18:1(9Z)/20:4(6E,8Z,11Z,14Z)-OH(5S)); PA(18:1(9Z)/20:4(6Z,8E,10E,14Z)-2OH(5S,12R)); PA(18:1(9Z)/20:4(7E,9E,11Z,13E)-3OH(5S,6R,15S)); PA(18:1(9Z)/20:4(8Z,11Z,14Z,17Z)); PA(18:1(9Z)/20:4(8Z,11Z,14Z,17Z)-2OH(5S,6R)); PA(18:1(9Z)/20:5(5Z,8Z,10E,14Z,17Z)-OH(12)); PA(18:1(9Z)/20:5(5Z,8Z,11Z,14Z,16E)-OH(18)); PA(18:1(9Z)/20:5(5Z,8Z,11Z,14Z,16E)-OH(18R)); PA(18:1(9Z)/20:5(5Z,8Z,11Z,14Z,17Z)); PA(18:1(9Z)/20:5(6E,8Z,11Z,14Z,17Z)-OH(5)); PA(18:1(9Z)/20:5(7Z,9Z,11E,13E,17Z)-3OH(5,6,15)); PA(18:1(9Z)/22:0); PA(18:1(9Z)/22:1(13Z)); PA(18:1(9Z)/22:2(13Z,16Z)); PA(18:1(9Z)/22:4(7Z,10Z,13Z,16Z)); PA(18:1(9Z)/22:5(4Z,7Z,10Z,13Z,16Z)); PA(18:1(9Z)/22:5(4Z,7Z,10Z,13Z,19Z)-O(16,17)); PA(18:1(9Z)/22:5(7Z,10Z,13Z,16Z,19Z)); PA(18:1(9Z)/22:6(4Z,7Z,10Z,12E,16Z,19Z)-OH(14)); PA(18:1(9Z)/22:6(4Z,7Z,10Z,13E,15E,19Z)-OH(17)); PA(18:1(9Z)/22:6(4Z,7Z,10Z,13Z,16Z,19Z)); PA(18:1(9Z)/22:6(4Z,7Z,11E,13Z,15E,19Z)-2OH(10S,17)); PA(18:1(9Z)/22:6(4Z,8Z,10Z,13Z,16Z,19Z)-OH(7)); PA(18:1(9Z)/22:6(5Z,7Z,10Z,13Z,16Z,19Z)-OH(4)); PA(18:1(9Z)/22:6(5Z,8E,10Z,13Z,15E,19Z)-2OH(7S, 17S)); PA(18:1(9Z)/24:0); PA(18:1(9Z)/24:1(15Z)); PA(18:1(9Z)/5-iso PGF2VI); PA(18:1(9Z)/6 keto-PGF1alpha); PA(18:1(9Z)/LTE4); PA(18:1(9Z)/PGD1); PA(18:1(9Z)/PGD2); PA(18:1(9Z)/PGE1); PA(18:1(9Z)/PGE2); PA(18:1(9Z)/PGF1alpha); PA(18:1(9Z)/PGF2alpha); PA(18:1(9Z)/PGJ2); PA(18:1(9Z)/TXB2); PA(18:2(10E,12Z)+=O(9)/10:0); PA(18:2(10E,12Z)+=O(9)/12:0); PA(18:2(10E,12Z)+=O(9)/13:0); PA(18:2(10E,12Z)+=O(9)/14:0); PA(18:2(10E,12Z)+=O(9)/14:1(9Z)); PA(18:2(10E,12Z)+=O(9)/15:0); PA(18:2(10E,12Z)+=O(9)/16:0); PA(18:2(10E,12Z)+=O(9)/16:1(9Z)); PA(18:2(10E,12Z)+=O(9)/17:0); PA(18:2(10E,12Z)+=O(9)/18:0); PA(18:2(10E,12Z)+=O(9)/18:1(11Z)); PA(18:2(10E,12Z)+=O(9)/18:1(9Z)); PA(18:2(10E,12Z)+=O(9)/18:2(9Z,11Z)); PA(18:2(10E,12Z)+=O(9)/18:2(9Z,12Z)); PA(18:2(10E,12Z)+=O(9)/18:3(6Z,9Z,12Z)); PA(18:2(10E,12Z)+=O(9)/18:3(9Z,12Z,15Z)); PA(18:2(10E,12Z)+=O(9)/18:4(6Z,9Z,12Z,15Z)); PA(18:2(10E,12Z)+=O(9)/19:0); PA(18:2(10E,12Z)+=O(9)/19:2(10Z,13Z)); PA(18:2(10E,12Z)+=O(9)/20:0); PA(18:2(10E,12Z)+=O(9)/20:1(11Z)); PA(18:2(10E,12Z)+=O(9)/20:2(11Z,14Z)); PA(18:2(10E,12Z)+=O(9)/20:3(5Z,8Z,11Z)); PA(18:2(10E,12Z)+=O(9)/20:3(8Z,11Z,14Z)); PA(18:2(10E,12Z)+=O(9)/20:4(5Z,8Z,11Z,14Z)); PA(18:2(10E,12Z)+=O(9)/20:4(8Z,11Z,14Z,17Z)); PA(18:2(10E,12Z)+=O(9)/20:5(5Z,8Z,11Z,14Z,17Z)); PA(18:2(10E,12Z)+=O(9)/21:0); PA(18:2(10E,12Z)+=O(9)/22:0); PA(18:2(10E,12Z)+=O(9)/22:1(13Z)); PA(18:2(10E,12Z)+=O(9)/22:2(13Z,16Z)); PA(18:2(10E,12Z)+=O(9)/22:4(7Z,10Z,13Z,16Z)); PA(18:2(10E,12Z)+=O(9)/22:5(4Z,7Z,10Z,13Z,16Z)); PA(18:2(10E,12Z)+=O(9)/22:5(7Z,10Z,13Z,16Z,19Z)); PA(18:2(10E,12Z)+=O(9)/22:6(4Z,7Z,10Z,13Z,16Z,19Z)); PA(18:2(10E,12Z)+=O(9)/24:0); PA(18:2(10E,12Z)+=O(9)/24:1(15Z)); PA(18:2(10E,12Z)+=O(9)/2:0); PA(18:2(10E,12Z)+=O(9)/8:0); PA(18:2(10E,12Z)+=O(9)/a-13:0); PA(18:2(10E,12Z)+=O(9)/a-15:0); PA(18:2(10E,12Z)+=O(9)/a-17:0); PA(18:2(10E,12Z)+=O(9)/a-21:0); PA(18:2(10E,12Z)+=O(9)/a-25:0); PA(18:2(10E,12Z)+=O(9)/i-12:0); PA(18:2(10E,12Z)+=O(9)/i-13:0); PA(18:2(10E,12Z)+=O(9)/i-14:0); PA(18:2(10E,12Z)+=O(9)/i-15:0); PA(18:2(10E,12Z)+=O(9)/i-16:0); PA(18:2(10E,12Z)+=O(9)/i-17:0); PA(18:2(10E,12Z)+=O(9)/i-18:0); PA(18:2(10E,12Z)+=O(9)/i-19:0); PA(18:2(10E,12Z)+=O(9)/i-20:0); PA(18:2(10E,12Z)+=O(9)/i-21:0); PA(18:2(10E,12Z)+=O(9)/i-22:0); PA(18:2(10E,12Z)+=O(9)/i-24:0); PA(18:2(10E,12Z)+=O(9)/P-16:0); PA(18:2(9Z,11E)+=O(13)/10:0); PA(18:2(9Z,11E)+=O(13)/12:0); PA(18:2(9Z,11E)+=O(13)/13:0); PA(18:2(9Z,11E)+=O(13)/14:0); PA(18:2(9Z,11E)+=O(13)/14:1(9Z)); PA(18:2(9Z,11E)+=O(13)/15:0); PA(18:2(9Z,11E)+=O(13)/16:0); PA(18:2(9Z,11E)+=O(13)/16:1(9Z)); PA(18:2(9Z,11E)+=O(13)/17:0); PA(18:2(9Z,11E)+=O(13)/18:0); PA(18:2(9Z,11E)+=O(13)/18:1(11Z)); PA(18:2(9Z,11E)+=O(13)/18:1(9Z)); PA(18:2(9Z,11E)+=O(13)/18:2(9Z,11Z)); PA(18:2(9Z,11E)+=O(13)/18:2(9Z,12Z)); PA(18:2(9Z,11E)+=O(13)/18:3(6Z,9Z,12Z)); PA(18:2(9Z,11E)+=O(13)/18:3(9Z,12Z,15Z)); PA(18:2(9Z,11E)+=O(13)/18:4(6Z,9Z,12Z,15Z)); PA(18:2(9Z,11E)+=O(13)/19:0); PA(18:2(9Z,11E)+=O(13)/19:2(10Z,13Z)); PA(18:2(9Z,11E)+=O(13)/20:0); PA(18:2(9Z,11E)+=O(13)/20:1(11Z)); PA(18:2(9Z,11E)+=O(13)/20:2(11Z,14Z)); PA(18:2(9Z,11E)+=O(13)/20:3(5Z,8Z,11Z)); PA(18:2(9Z,11E)+=O(13)/20:3(8Z,11Z,14Z)); PA(18:2(9Z,11E)+=O(13)/20:4(5Z,8Z,11Z,14Z)); PA(18:2(9Z,11E)+=O(13)/20:4(8Z,11Z,14Z,17Z)); PA(18:2(9Z,11E)+=O(13)/20:5(5Z,8Z,11Z,14Z,17Z)); PA(18:2(9Z,11E)+=O(13)/21:0); PA(18:2(9Z,11E)+=O(13)/22:0); PA(18:2(9Z,11E)+=O(13)/22:1(13Z)); PA(18:2(9Z,11E)+=O(13)/22:2(13Z,16Z)); PA(18:2(9Z,11E)+=O(13)/22:4(7Z,10Z,13Z,16Z)); PA(18:2(9Z,11E)+=O(13)/22:5(4Z,7Z,10Z,13Z,16Z)); PA(18:2(9Z,11E)+=O(13)/22:5(7Z,10Z,13Z,16Z,19Z)); PA(18:2(9Z,11E)+=O(13)/22:6(4Z,7Z,10Z,13Z,16Z,19Z)); PA(18:2(9Z,11E)+=O(13)/24:0); PA(18:2(9Z,11E)+=O(13)/24:1(15Z)); PA(18:2(9Z,11E)+=O(13)/2:0); PA(18:2(9Z,11E)+=O(13)/8:0); PA(18:2(9Z,11E)+=O(13)/a-13:0); PA(18:2(9Z,11E)+=O(13)/a-15:0); PA(18:2(9Z,11E)+=O(13)/a-17:0); PA(18:2(9Z,11E)+=O(13)/a-21:0); PA(18:2(9Z,11E)+=O(13)/a-25:0); PA(18:2(9Z,11E)+=O(13)/i-12:0); PA(18:2(9Z,11E)+=O(13)/i-13:0); PA(18:2(9Z,11E)+=O(13)/i-14:0); PA(18:2(9Z,11E)+=O(13)/i-15:0); PA(18:2(9Z,11E)+=O(13)/i-16:0); PA(18:2(9Z,11E)+=O(13)/i-17:0); PA(18:2(9Z,11E)+=O(13)/i-18:0); PA(18:2(9Z,11E)+=O(13)/i-19:0); PA(18:2(9Z,11E)+=O(13)/i-20:0); PA(18:2(9Z,11E)+=O(13)/i-21:0); PA(18:2(9Z,11E)+=O(13)/i-22:0); PA(18:2(9Z,11E)+=O(13)/i-24:0); PA(18:2(9Z,11E)+=O(13)/P-16:0); PA(18:2(9Z,11Z)/18:1(12Z)-2OH(9,10)); PA(18:2(9Z,11Z)/18:1(12Z)-O(9S,10R)); PA(18:2(9Z,11Z)/18:1(9Z)-O(12,13)); PA(18:2(9Z,11Z)/18:2(10E,12Z)+=O(9)); PA(18:2(9Z,11Z)/18:2(9Z,11E)+=O(13)); PA(18:2(9Z,11Z)/18:3(10,12,15)-OH(9)); PA(18:2(9Z,11Z)/18:3(9,11,15)-OH(13)); PA(18:2(9Z,11Z)/20:3(5Z,11Z,14Z)-O(8,9)); PA(18:2(9Z,11Z)/20:3(5Z,8Z,11Z)-O(14R,15S)); PA(18:2(9Z,11Z)/20:3(5Z,8Z,14Z)-O(11S,12R)); PA(18:2(9Z,11Z)/20:3(6,8,11)-OH(5)); PA(18:2(9Z,11Z)/20:3(8Z,11Z,14Z)-2OH(5,6)); PA(18:2(9Z,11Z)/20:3(8Z,11Z,14Z)-O(5,6)); PA(18:2(9Z,11Z)/20:4(5E,8Z,12Z,14Z)-OH(11R)); PA(18:2(9Z,11Z)/20:4(5Z,7E,11Z,14Z)-OH(9)); PA(18:2(9Z,11Z)/20:4(5Z,8Z,10E,14Z)-OH(12S)); PA(18:2(9Z,11Z)/20:4(5Z,8Z,11Z,13E)+=O(15)); PA(18:2(9Z,11Z)/20:4(5Z,8Z,11Z,13E)-OH(15S)); PA(18:2(9Z,11Z)/20:4(5Z,8Z,11Z,14Z)-OH(16R)); PA(18:2(9Z,11Z)/20:4(5Z,8Z,11Z,14Z)-OH(17)); PA(18:2(9Z,11Z)/20:4(5Z,8Z,11Z,14Z)-OH(18R)); PA(18:2(9Z,11Z)/20:4(5Z,8Z,11Z,14Z)-OH(19S)); PA(18:2(9Z,11Z)/20:4(5Z,8Z,11Z,14Z)-OH(20)); PA(18:2(9Z,11Z)/20:4(6E,8Z,11Z,13E)-2OH(5S,15S)); PA(18:2(9Z,11Z)/20:4(6E,8Z,11Z,14Z)+=O(5)); PA(18:2(9Z,11Z)/20:4(6E,8Z,11Z,14Z)-OH(5S)); PA(18:2(9Z,11Z)/20:4(6Z,8E,10E,14Z)-2OH(5S,12R)); PA(18:2(9Z,11Z)/20:4(7E,9E,11Z,13E)-3OH(5S,6R,15S)); PA(18:2(9Z,11Z)/20:4(8Z,11Z,14Z,17Z)-2OH(5S,6R)); PA(18:2(9Z,11Z)/20:5(5Z,8Z,10E,14Z,17Z)-OH(12)); PA(18:2(9Z,11Z)/20:5(5Z,8Z,11Z,14Z,16E)-OH(18)); PA(18:2(9Z,11Z)/20:5(5Z,8Z,11Z,14Z,16E)-OH(18R)); PA(18:2(9Z,11Z)/20:5(6E,8Z,11Z,14Z,17Z)-OH(5)); PA(18:2(9Z,11Z)/20:5(7Z,9Z,11E,13E,17Z)-3OH(5,6,15)); PA(18:2(9Z,11Z)/22:5(4Z,7Z,10Z,13Z,19Z)-O(16,17)); PA(18:2(9Z,11Z)/22:6(4Z,7Z,10Z,12E,16Z,19Z)-OH(14)); PA(18:2(9Z,11Z)/22:6(4Z,7Z,10Z,13E,15E,19Z)-OH(17)); PA(18:2(9Z,11Z)/22:6(4Z,7Z,11E,13Z,15E,19Z)-2OH(10S,17)); PA(18:2(9Z,11Z)/22:6(4Z,8Z,10Z,13Z,16Z,19Z)-OH(7)); PA(18:2(9Z,11Z)/22:6(5Z,7Z,10Z,13Z,16Z,19Z)-OH(4)); PA(18:2(9Z,11Z)/22:6(5Z,8E,10Z,13Z,15E,19Z)-2OH(7S, 17S)); PA(18:2(9Z,11Z)/5-iso PGF2VI); PA(18:2(9Z,11Z)/6 keto-PGF1alpha); PA(18:2(9Z,11Z)/LTE4); PA(18:2(9Z,11Z)/PGD1); PA(18:2(9Z,11Z)/PGD2); PA(18:2(9Z,11Z)/PGE1); PA(18:2(9Z,11Z)/PGE2); PA(18:2(9Z,11Z)/PGF1alpha); PA(18:2(9Z,11Z)/PGF2alpha); PA(18:2(9Z,11Z)/PGJ2); PA(18:2(9Z,11Z)/TXB2); PA(18:2(9Z,12Z)/14:0); PA(18:2(9Z,12Z)/14:1(9Z)); PA(18:2(9Z,12Z)/15:0); PA(18:2(9Z,12Z)/16:0); PA(18:2(9Z,12Z)/16:1(9Z)); PA(18:2(9Z,12Z)/18:0); PA(18:2(9Z,12Z)/18:1(11Z)); PA(18:2(9Z,12Z)/18:1(12Z)-2OH(9,10)); PA(18:2(9Z,12Z)/18:1(12Z)-O(9S,10R)); PA(18:2(9Z,12Z)/18:1(9Z)); PA(18:2(9Z,12Z)/18:1(9Z)-O(12,13)); PA(18:2(9Z,12Z)/18:2(10E,12Z)+=O(9)); PA(18:2(9Z,12Z)/18:2(9Z,11E)+=O(13)); PA(18:2(9Z,12Z)/18:2(9Z,12Z)); PA(18:2(9Z,12Z)/18:3(10,12,15)-OH(9)); PA(18:2(9Z,12Z)/18:3(6Z,9Z,12Z)); PA(18:2(9Z,12Z)/18:3(9,11,15)-OH(13)); PA(18:2(9Z,12Z)/18:3(9Z,12Z,15Z)); PA(18:2(9Z,12Z)/18:4(6Z,9Z,12Z,15Z)); PA(18:2(9Z,12Z)/20:0); PA(18:2(9Z,12Z)/20:1(11Z)); PA(18:2(9Z,12Z)/20:2(11Z,14Z)); PA(18:2(9Z,12Z)/20:3(5Z,11Z,14Z)-O(8,9)); PA(18:2(9Z,12Z)/20:3(5Z,8Z,11Z)); PA(18:2(9Z,12Z)/20:3(5Z,8Z,11Z)-O(14R,15S)); PA(18:2(9Z,12Z)/20:3(5Z,8Z,14Z)-O(11S,12R)); PA(18:2(9Z,12Z)/20:3(6,8,11)-OH(5)); PA(18:2(9Z,12Z)/20:3(8Z,11Z,14Z)); PA(18:2(9Z,12Z)/20:3(8Z,11Z,14Z)-2OH(5,6)); PA(18:2(9Z,12Z)/20:3(8Z,11Z,14Z)-O(5,6)); PA(18:2(9Z,12Z)/20:4(5E,8Z,12Z,14Z)-OH(11R)); PA(18:2(9Z,12Z)/20:4(5Z,7E,11Z,14Z)-OH(9)); PA(18:2(9Z,12Z)/20:4(5Z,8Z,10E,14Z)-OH(12S)); PA(18:2(9Z,12Z)/20:4(5Z,8Z,11Z,13E)+=O(15)); PA(18:2(9Z,12Z)/20:4(5Z,8Z,11Z,13E)-OH(15S)); PA(18:2(9Z,12Z)/20:4(5Z,8Z,11Z,14Z)); PA(18:2(9Z,12Z)/20:4(5Z,8Z,11Z,14Z)-OH(16R)); PA(18:2(9Z,12Z)/20:4(5Z,8Z,11Z,14Z)-OH(17)); PA(18:2(9Z,12Z)/20:4(5Z,8Z,11Z,14Z)-OH(18R)); PA(18:2(9Z,12Z)/20:4(5Z,8Z,11Z,14Z)-OH(19S)); PA(18:2(9Z,12Z)/20:4(5Z,8Z,11Z,14Z)-OH(20)); PA(18:2(9Z,12Z)/20:4(6E,8Z,11Z,13E)-2OH(5S,15S)); PA(18:2(9Z,12Z)/20:4(6E,8Z,11Z,14Z)+=O(5)); PA(18:2(9Z,12Z)/20:4(6E,8Z,11Z,14Z)-OH(5S)); PA(18:2(9Z,12Z)/20:4(6Z,8E,10E,14Z)-2OH(5S,12R)); PA(18:2(9Z,12Z)/20:4(7E,9E,11Z,13E)-3OH(5S,6R,15S)); PA(18:2(9Z,12Z)/20:4(8Z,11Z,14Z,17Z)); PA(18:2(9Z,12Z)/20:4(8Z,11Z,14Z,17Z)-2OH(5S,6R)); PA(18:2(9Z,12Z)/20:5(5Z,8Z,10E,14Z,17Z)-OH(12)); PA(18:2(9Z,12Z)/20:5(5Z,8Z,11Z,14Z,16E)-OH(18)); PA(18:2(9Z,12Z)/20:5(5Z,8Z,11Z,14Z,16E)-OH(18R)); PA(18:2(9Z,12Z)/20:5(5Z,8Z,11Z,14Z,17Z)); PA(18:2(9Z,12Z)/20:5(6E,8Z,11Z,14Z,17Z)-OH(5)); PA(18:2(9Z,12Z)/20:5(7Z,9Z,11E,13E,17Z)-3OH(5,6,15)); PA(18:2(9Z,12Z)/22:0); PA(18:2(9Z,12Z)/22:1(13Z)); PA(18:2(9Z,12Z)/22:2(13Z,16Z)); PA(18:2(9Z,12Z)/22:4(7Z,10Z,13Z,16Z)); PA(18:2(9Z,12Z)/22:5(4Z,7Z,10Z,13Z,16Z)); PA(18:2(9Z,12Z)/22:5(4Z,7Z,10Z,13Z,19Z)-O(16,17)); PA(18:2(9Z,12Z)/22:5(7Z,10Z,13Z,16Z,19Z)); PA(18:2(9Z,12Z)/22:6(4Z,7Z,10Z,12E,16Z,19Z)-OH(14)); PA(18:2(9Z,12Z)/22:6(4Z,7Z,10Z,13E,15E,19Z)-OH(17)); PA(18:2(9Z,12Z)/22:6(4Z,7Z,10Z,13Z,16Z,19Z)); PA(18:2(9Z,12Z)/22:6(4Z,7Z,11E,13Z,15E,19Z)-2OH(10S,17)); PA(18:2(9Z,12Z)/22:6(4Z,8Z,10Z,13Z,16Z,19Z)-OH(7)); PA(18:2(9Z,12Z)/22:6(5Z,7Z,10Z,13Z,16Z,19Z)-OH(4)); PA(18:2(9Z,12Z)/22:6(5Z,8E,10Z,13Z,15E,19Z)-2OH(7S, 17S)); PA(18:2(9Z,12Z)/24:0); PA(18:2(9Z,12Z)/24:1(15Z)); PA(18:2(9Z,12Z)/5-iso PGF2VI); PA(18:2(9Z,12Z)/6 keto-PGF1alpha); PA(18:2(9Z,12Z)/LTE4); PA(18:2(9Z,12Z)/PGD1); PA(18:2(9Z,12Z)/PGD2); PA(18:2(9Z,12Z)/PGE1); PA(18:2(9Z,12Z)/PGE2); PA(18:2(9Z,12Z)/PGF1alpha); PA(18:2(9Z,12Z)/PGF2alpha); PA(18:2(9Z,12Z)/PGJ2); PA(18:2(9Z,12Z)/TXB2); PA(18:3(10,12,15)-OH(9)/10:0); PA(18:3(10,12,15)-OH(9)/12:0); PA(18:3(10,12,15)-OH(9)/13:0); PA(18:3(10,12,15)-OH(9)/14:0); PA(18:3(10,12,15)-OH(9)/14:1(9Z)); PA(18:3(10,12,15)-OH(9)/15:0); PA(18:3(10,12,15)-OH(9)/16:0); PA(18:3(10,12,15)-OH(9)/16:1(9Z)); PA(18:3(10,12,15)-OH(9)/17:0); PA(18:3(10,12,15)-OH(9)/18:0); PA(18:3(10,12,15)-OH(9)/18:1(11Z)); PA(18:3(10,12,15)-OH(9)/18:1(9Z)); PA(18:3(10,12,15)-OH(9)/18:2(9Z,11Z)); PA(18:3(10,12,15)-OH(9)/18:2(9Z,12Z)); PA(18:3(10,12,15)-OH(9)/18:3(6Z,9Z,12Z)); PA(18:3(10,12,15)-OH(9)/18:3(9Z,12Z,15Z)); PA(18:3(10,12,15)-OH(9)/18:4(6Z,9Z,12Z,15Z)); PA(18:3(10,12,15)-OH(9)/19:0); PA(18:3(10,12,15)-OH(9)/19:2(10Z,13Z)); PA(18:3(10,12,15)-OH(9)/20:0); PA(18:3(10,12,15)-OH(9)/20:1(11Z)); PA(18:3(10,12,15)-OH(9)/20:2(11Z,14Z)); PA(18:3(10,12,15)-OH(9)/20:3(5Z,8Z,11Z)); PA(18:3(10,12,15)-OH(9)/20:3(8Z,11Z,14Z)); PA(18:3(10,12,15)-OH(9)/20:4(5Z,8Z,11Z,14Z)); PA(18:3(10,12,15)-OH(9)/20:4(8Z,11Z,14Z,17Z)); PA(18:3(10,12,15)-OH(9)/20:5(5Z,8Z,11Z,14Z,17Z)); PA(18:3(10,12,15)-OH(9)/21:0); PA(18:3(10,12,15)-OH(9)/22:0); PA(18:3(10,12,15)-OH(9)/22:1(13Z)); PA(18:3(10,12,15)-OH(9)/22:2(13Z,16Z)); PA(18:3(10,12,15)-OH(9)/22:4(7Z,10Z,13Z,16Z)); PA(18:3(10,12,15)-OH(9)/22:5(4Z,7Z,10Z,13Z,16Z)); PA(18:3(10,12,15)-OH(9)/22:5(7Z,10Z,13Z,16Z,19Z)); PA(18:3(10,12,15)-OH(9)/22:6(4Z,7Z,10Z,13Z,16Z,19Z)); PA(18:3(10,12,15)-OH(9)/24:0); PA(18:3(10,12,15)-OH(9)/24:1(15Z)); PA(18:3(10,12,15)-OH(9)/2:0); PA(18:3(10,12,15)-OH(9)/8:0); PA(18:3(10,12,15)-OH(9)/a-13:0); PA(18:3(10,12,15)-OH(9)/a-15:0); PA(18:3(10,12,15)-OH(9)/a-17:0); PA(18:3(10,12,15)-OH(9)/a-21:0); PA(18:3(10,12,15)-OH(9)/a-25:0); PA(18:3(10,12,15)-OH(9)/i-12:0); PA(18:3(10,12,15)-OH(9)/i-13:0); PA(18:3(10,12,15)-OH(9)/i-14:0); PA(18:3(10,12,15)-OH(9)/i-15:0); PA(18:3(10,12,15)-OH(9)/i-16:0); PA(18:3(10,12,15)-OH(9)/i-17:0); PA(18:3(10,12,15)-OH(9)/i-18:0); PA(18:3(10,12,15)-OH(9)/i-19:0); PA(18:3(10,12,15)-OH(9)/i-20:0); PA(18:3(10,12,15)-OH(9)/i-21:0); PA(18:3(10,12,15)-OH(9)/i-22:0); PA(18:3(10,12,15)-OH(9)/i-24:0); PA(18:3(10,12,15)-OH(9)/P-16:0); PA(18:3(6Z,9Z,12Z)/14:0); PA(18:3(6Z,9Z,12Z)/14:1(9Z)); PA(18:3(6Z,9Z,12Z)/15:0); PA(18:3(6Z,9Z,12Z)/16:0); PA(18:3(6Z,9Z,12Z)/16:1(9Z)); PA(18:3(6Z,9Z,12Z)/18:0); PA(18:3(6Z,9Z,12Z)/18:1(11Z)); PA(18:3(6Z,9Z,12Z)/18:1(12Z)-2OH(9,10)); PA(18:3(6Z,9Z,12Z)/18:1(12Z)-O(9S,10R)); PA(18:3(6Z,9Z,12Z)/18:1(9Z)); PA(18:3(6Z,9Z,12Z)/18:1(9Z)-O(12,13)); PA(18:3(6Z,9Z,12Z)/18:2(10E,12Z)+=O(9)); PA(18:3(6Z,9Z,12Z)/18:2(9Z,11E)+=O(13)); PA(18:3(6Z,9Z,12Z)/18:2(9Z,12Z)); PA(18:3(6Z,9Z,12Z)/18:3(10,12,15)-OH(9)); PA(18:3(6Z,9Z,12Z)/18:3(6Z,9Z,12Z)); PA(18:3(6Z,9Z,12Z)/18:3(9Z,12Z,15Z)); PA(18:3(6Z,9Z,12Z)/18:4(6Z,9Z,12Z,15Z)); PA(18:3(6Z,9Z,12Z)/20:0); PA(18:3(6Z,9Z,12Z)/20:1(11Z)); PA(18:3(6Z,9Z,12Z)/20:2(11Z,14Z)); PA(18:3(6Z,9Z,12Z)/20:3(5Z,11Z,14Z)-O(8,9)); PA(18:3(6Z,9Z,12Z)/20:3(5Z,8Z,11Z)); PA(18:3(6Z,9Z,12Z)/20:3(5Z,8Z,11Z)-O(14R,15S)); PA(18:3(6Z,9Z,12Z)/20:3(5Z,8Z,14Z)-O(11S,12R)); PA(18:3(6Z,9Z,12Z)/20:3(6,8,11)-OH(5)); PA(18:3(6Z,9Z,12Z)/20:3(8Z,11Z,14Z)); PA(18:3(6Z,9Z,12Z)/20:3(8Z,11Z,14Z)-2OH(5,6)); PA(18:3(6Z,9Z,12Z)/20:3(8Z,11Z,14Z)-O(5,6)); PA(18:3(6Z,9Z,12Z)/20:4(5E,8Z,12Z,14Z)-OH(11R))

Protein: Lipase member I (gene LIPI, UniProt Q6XZB0, HMDBP07318, locus 21q11.2); also called CT17, Cancer/testis antigen 17, LPD lipase, Membrane-associated phosphatidic acid-selective phospholipase A1-beta, mPA-PLA1 beta (part 2 of 11)